BU (cumbof/muODE): ethanol degradation I
Organism: an organism or community that the file does not name
20 reactions and 2 genes.

1. Ethanol:NAD+ oxidoreductase, EC 1.1.1.1
   NAD + Ethanol <-> H+ + NADH + Acetaldehyde  (cytosol)
   Genes: CP102263_1_448
   KEGG R00754; MetaNetX MNXR95725

2. acetaldehyde:NAD+ oxidoreductase (CoA-acetylating), EC 1.2.1.10
   NAD + CoA + Acetaldehyde <-> H+ + NADH + Acetyl-CoA  (cytosol)
   KEGG R00228; MetaNetX MNXR95210

3. Glycerol:NAD+ oxidoreductase, EC 1.1.1.21
   NAD + Glycerol <-> H+ + NADH + D-Glyceraldehyde  (cytosol)
   Genes: CP102263_1_427 or CP102263_1_448
   KEGG R01036; MetaNetX MNXR95709

4. butanal:NAD+ oxidoreductase (CoA-acylating), EC 1.2.1.10
   NAD + CoA + Butanal <-> H+ + NADH + Butyryl-CoA  (cytosol)
   KEGG R01172; MetaNetX MNXR96320

5. Retinol:NAD+ oxidoreductase, EC 1.1.1.1
   NAD + Retinol <-> H+ + NADH + Retinal  (cytosol)
   Genes: CP102263_1_448
   KEGG R02124; MetaNetX MNXR103439

6. (R)-Mevalonate:NAD+ oxidoreductase, EC 1.1.1.1
   NADH + Mevaldate -> NAD + Mevalonic acid  (cytosol)
   Genes: CP102263_1_448
   KEGG R02246; MetaNetX MNXR107403

7. Propane-1,3-diol:NAD+ 1-oxidoreductase, EC 1.1.1.1
   H+ + NADH + Propanal <-> NAD + Optal  (cytosol)
   Genes: CP102263_1_448
   KEGG R02377; MetaNetX MNXR95727

8. Phenylethylalcohol:NAD+ oxidoreductase, EC 1.1.1.1
   NAD + 2-phenylethanol <-> H+ + NADH + alpha-Tolualdehyde  (cytosol)
   Genes: CP102263_1_448
   KEGG R02611; MetaNetX MNXR95722

9. 4-Hydroxyphenylethanol:NAD+ oxidoreductase, EC 1.1.1.1
   NAD + Tyrosol <-> H+ + NADH + 4-Hydroxyphenylacetaldehyde  (cytosol)
   Genes: CP102263_1_448
   KEGG R04304; MetaNetX MNXR108795

10. rxn03282, EC 1.1.1.1
   NAD + 5beta-Cholestane-3alpha,7alpha,26-triol <-> H+ + NADH + 3alpha,7alpha-Dihydroxy-5beta-cholestan-26-al  (cytosol)
   Genes: CP102263_1_448
   KEGG R04805; MetaNetX MNXR109129

11. 3,4-Dihydroxyphenylethyleneglycol:NAD+ oxidoreductase, EC 1.1.1.1
   NAD + 3,4-Dihydroxyphenylethyleneglycol <-> H+ + NADH + 3,4-Dihydroxymandelaldehyde  (cytosol)
   Genes: CP102263_1_448
   KEGG R04880; MetaNetX MNXR94833

12. 3-Methylbutanol:NAD(P) oxidoreductase, EC 1.1.1.1
   NAD + Isoamyl alcohol <-> H+ + NADH + 3-Methylbutanal  (cytosol)
   Genes: CP102263_1_448
   MetaNetX MNXR95720

13. 1-hydroxymethylnaphthalene:NAD+ oxidoreductase, EC 1.1.1.1
   NAD + 1-Naphthalenemethanol <-> H+ + NADH + 1-Naphthaldehyde  (cytosol)
   Genes: CP102263_1_448
   KEGG R06917; MetaNetX MNXR110642

14. (2-naphthyl)methanol:NAD+ oxidoreductase, EC 1.1.1.1
   NAD + (2-Naphthyl)methanol <-> H+ + NADH + 2-Naphthaldehyde  (cytosol)
   Genes: CP102263_1_448
   KEGG R06927; MetaNetX MNXR110652

15. Trichloroethanol:NAD+ oxidoreductase, EC 1.1.1.1
   H+ + NADH + Chloral hydrate -> H2O + NAD + Trichloroethanol  (cytosol)
   Genes: CP102263_1_448
   KEGG R07105; MetaNetX MNXR110813

16. alcophosphamide:NAD+ oxidoreductase, EC 1.1.1.1
   H+ + NADH + Aldophosphamide <-> NAD + Alcophosphamide  (cytosol)
   Genes: CP102263_1_448
   KEGG R08281; MetaNetX MNXR111836

17. 2-phenyl-1,3-propanediol monocarbamate:NAD+ oxidoreductase, EC 1.1.1.1
   NAD + 2-Phenyl-1,3-propanediol monocarbamate <-> H+ + NADH + 3-Carbamoyl-2-phenylpropionaldehyde  (cytosol)
   Genes: CP102263_1_448
   KEGG R08306; MetaNetX MNXR111858

18. 4-hydroxy-5-phenyltetrahydro-1,3-oxazin-2-one:NAD+ oxidoreductase, EC 1.1.1.1
   NAD + 4-Hydroxy-5-phenyltetrahydro-1,3-oxazin-2-one <-> H+ + NADH + 5-Phenyl-1,3-oxazinane-2,4-dione  (cytosol)
   Genes: CP102263_1_448
   KEGG R08310; MetaNetX MNXR111862

19. trans-3-Chloro-2-propene-1-ol:NAD+ oxidoreductase, EC 1.1.1.1
   NAD + trans-3-Chloro-2-propene-1-ol <-> H+ + NADH + 3-Chloroallyl aldehyde  (cytosol)
   Genes: CP102263_1_448
   KEGG R05233; MetaNetX MNXR109409

20. cis-3-Chloro-2-propene-1-ol:NAD+ oxidoreductase, EC 1.1.1.1
   NAD + cis-3-Chloro-2-propene-1-ol <-> H+ + NADH + cis-3-Chloroallyl aldehyde  (cytosol)
   Genes: CP102263_1_448
   KEGG R05234; MetaNetX MNXR109410

Genes: CP102263_1_448, CP102263_1_427